# Pyruvate metabolism - Halomonas sp. GFAJ-1
KEGG pathway hag00620
Organism: Halomonas sp. GFAJ-1 (Prokaryotes > Bacteria > other Gammaproteobacteria > Halomonas)
The steps and any description are KEGG's general ones. This genome's genes are matched to them by orthology.
Class: Metabolism > Carbohydrate metabolism

Pyruvate oxidation, pyruvate => acetyl-CoA (module M00307, complete in this genome):
Step 1: Pyruvate + Thiamin diphosphate => 2-(alpha-Hydroxyethyl)thiamine diphosphate. Pyruvate + Thiamin diphosphate <=> 2-(alpha-Hydroxyethyl)thiamine diphosphate + CO2 (R00014, EC 1.2.4.1). Catalysed by pyruvate dehydrogenase E1 component: BB497_06805, BB497_05500.
Step 2: 2-(alpha-Hydroxyethyl)thiamine diphosphate + Enzyme N6-(lipoyl)lysine <=> [Dihydrolipoyllysine-residue acetyltransferase] S-acetyldihydrolipoyllysine + Thiamin diphosphate (R03270, EC 1.2.4.1). Catalysed by pyruvate dehydrogenase E1 component: BB497_06805, BB497_05500.
Step 3: [Dihydrolipoyllysine-residue acetyltransferase] S-acetyldihydrolipoyllysine <=> Acetyl-CoA + Enzyme N6-(dihydrolipoyl)lysine. Acetyl-CoA + Enzyme N6-(dihydrolipoyl)lysine <=> CoA + [Dihydrolipoyllysine-residue acetyltransferase] S-acetyldihydrolipoyllysine (R02569, EC 2.3.1.12). Catalysed by pyruvate dehydrogenase E2 component (dihydrolipoyllysine-residue acetyltransferase): BB497_06810, BB497_05495.
* Alternative to steps 1-3: Pyruvate => Acetyl-CoA. Pyruvate + CoA + NAD+ <=> Acetyl-CoA + CO2 + NADH + H+ (R00209, EC 1.2.1.104). Catalysed by pyruvate dehydrogenase E1 component: BB497_06805, BB497_05500; dihydrolipoyl dehydrogenase: BB497_05110, BB497_08485; pyruvate dehydrogenase E2 component (dihydrolipoyllysine-residue acetyltransferase): BB497_06810, BB497_05495.
Step 4: Enzyme N6-(dihydrolipoyl)lysine <=> Enzyme N6-(lipoyl)lysine. Enzyme N6-(dihydrolipoyl)lysine + NAD+ <=> Enzyme N6-(lipoyl)lysine + NADH + H+ (R07618, EC 1.8.1.4). Catalysed by dihydrolipoyl dehydrogenase: BB497_05110, BB497_08485.

Phosphate acetyltransferase-acetate kinase pathway, acetyl-CoA => acetate (module M00579, complete in this genome):
Step 1: Acetyl-CoA <=> Acetyl phosphate. Acetyl-CoA + Orthophosphate <=> CoA + Acetyl phosphate (R00230, EC 2.3.1.8). Catalysed by phosphate acetyltransferase: BB497_11750; phosphate acetyltransferase: BB497_07710.
Step 2: Acetyl phosphate <=> Acetate. ATP + Acetate <=> ADP + Acetyl phosphate (R00315, EC 2.7.2.1). Catalysed by acetate kinase: BB497_07715, BB497_11755.

CAM (Crassulacean acid metabolism), dark (module M00168, complete in this genome):
Step 1: Phosphoenolpyruvate + CO2 => Oxaloacetate. Orthophosphate + Oxaloacetate <=> H2O + Phosphoenolpyruvate + CO2 (R00345, EC 4.1.1.31). Catalysed by phosphoenolpyruvate carboxylase: BB497_11110.
Step 2: Oxaloacetate <=> (S)-Malate. (S)-Malate + NAD+ <=> Oxaloacetate + NADH + H+ (R00342, EC 1.1.1.37). Catalysed by malate dehydrogenase: BB497_09380.

Further reactions:
* (S)-Malate <=> Pyruvate + CO2. (S)-Malate + NADP+ <=> Pyruvate + CO2 + NADPH + H+ (R00216, EC 1.1.1.40). Catalysed by malate dehydrogenase (oxaloacetate-decarboxylating)(NADP+): BB497_06675.
* Pyruvate <=> Phosphoenolpyruvate. ATP + Pyruvate + H2O <=> AMP + Phosphoenolpyruvate + Orthophosphate (R00199, EC 2.7.9.2). Catalysed by pyruvate, water dikinase: BB497_13405.
* Phosphoenolpyruvate => Pyruvate. ATP + Pyruvate <=> ADP + Phosphoenolpyruvate (R00200, EC 2.7.1.40). Catalysed by pyruvate kinase: BB497_14345, BB497_07030, BB497_05480.
* Acetyl phosphate => Acetate. Acetyl phosphate + H2O <=> Acetate + Orthophosphate (R00317, EC 3.6.1.7). Catalysed by acylphosphatase: BB497_12355.
* Acetate <=> Acetyl-CoA. ATP + Acetate + CoA <=> ADP + Acetyl-CoA + Orthophosphate (R00229, EC 6.2.1.13). Catalysed by acetate---CoA ligase (ADP-forming): BB497_11395.
* Acetate <=> Acetyl adenylate. ATP + Acetate <=> Diphosphate + Acetyl adenylate (R00316, EC 6.2.1.1). Catalysed by acetyl-CoA synthetase: BB497_06845, BB497_14725.
* Acetyl adenylate <=> Acetyl-CoA. Acetyl adenylate + CoA <=> AMP + Acetyl-CoA (R00236, EC 6.2.1.1). Catalysed by acetyl-CoA synthetase: BB497_06845, BB497_14725.
* Acetyl-CoA => Acetoacetyl-CoA. 2 Acetyl-CoA <=> CoA + Acetoacetyl-CoA (R00238, EC 2.3.1.9). Catalysed by acetyl-CoA C-acetyltransferase: BB497_06125, BB497_14635, BB497_14735.
* Acetyl-CoA => (S)-Malate. (S)-Malate + CoA <=> Acetyl-CoA + H2O + Glyoxylate (R00472, EC 2.3.3.9). Catalysed by malate synthase: BB497_04615.
* (S)-Malate <=> Pyruvate. (S)-Malate + NAD+ <=> Pyruvate + CO2 + NADH + H+ (R00214, EC 1.1.1.38). Catalysed by malate dehydrogenase (oxaloacetate-decarboxylating): BB497_02130.
* Pyruvate => Acetate. Pyruvate + Ubiquinone + H2O <=> Acetate + Ubiquinol + CO2 (R03145, EC 1.2.5.1). Catalysed by pyruvate dehydrogenase (quinone): BB497_07435.
* Acetyl-CoA => Malonyl-CoA. ATP + Acetyl-CoA + HCO3- <=> ADP + Orthophosphate + Malonyl-CoA (R00742, EC 6.4.1.2). Catalysed by acetyl-CoA carboxylase, biotin carboxylase subunit: BB497_11865; acetyl-CoA carboxylase carboxyl transferase subunit alpha: BB497_01050; acetyl-CoA carboxylase carboxyl transferase subunit beta: BB497_13645; acetyl-CoA carboxylase biotin carboxyl carrier protein: BB497_11870.
* Acetyl-CoA => alpha-Isopropylmalate. alpha-Isopropylmalate + CoA <=> Acetyl-CoA + 3-Methyl-2-oxobutanoic acid + H2O (R01213, EC 2.3.3.13). Catalysed by 2-isopropylmalate synthase: BB497_10240, BB497_16380.
* (R)-Lactate <=> Pyruvate. (R)-Lactate + NAD+ <=> Pyruvate + NADH + H+ (R00704, EC 1.1.1.28). Catalysed by D-lactate dehydrogenase: BB497_04580.
* Oxaloacetate <=> Phosphoenolpyruvate. ATP + Oxaloacetate <=> ADP + Phosphoenolpyruvate + CO2 (R00341, EC 4.1.1.49). Catalysed by phosphoenolpyruvate carboxykinase (ATP): BB497_15110.
* Phosphoenolpyruvate => Pyruvate. Nucleoside triphosphate + Pyruvate <=> NDP + Phosphoenolpyruvate (R02320, EC 2.7.1.40). Catalysed by pyruvate kinase: BB497_14345, BB497_07030, BB497_05480.
* Oxaloacetate => Pyruvate. Oxaloacetate + 2 Sodium cation <=> Pyruvate + CO2 + 2 Sodium cation (R12212, EC 7.2.4.2). Catalysed by oxaloacetate decarboxylase (Na+ extruding) subunit alpha: BB497_00235; oxaloacetate decarboxylase (Na+ extruding) subunit gamma: BB497_00240; carboxybiotin decarboxylase: BB497_00230.
* (S)-Malate <=> Fumarate. (S)-Malate <=> Fumarate + H2O (R01082, EC 4.2.1.2). Catalysed by fumarate hydratase, class I: BB497_12330; fumarate hydratase, class II: aspA (BB497_13535).
* Fumarate => Succinate. Quinone + Succinate <=> Hydroquinone + Fumarate (R02164, EC 1.3.5.1). Catalysed by succinate dehydrogenase flavoprotein subunit: BB497_05795; succinate dehydrogenase iron-sulfur subunit: BB497_05800; succinate dehydrogenase subunit C: BB497_05805; succinate dehydrogenase subunit D: BB497_05810.
* (S)-Lactate => Pyruvate. (S)-Lactate + 2 Ferricytochrome c <=> Pyruvate + 2 Ferrocytochrome c + 2 H+ (R00196, EC 1.1.2.3). Catalysed by L-lactate dehydrogenase (cytochrome): lldD (BB497_03505).
* Ethanol <=> Acetaldehyde. Ethanol + NADP+ <=> Acetaldehyde + NADPH + H+ (R00746, EC 1.1.1.2). Catalysed by alcohol dehydrogenase (NADP+): BB497_15890.
* Acetaldehyde <=> Acetate. Acetaldehyde + NADP+ + H2O <=> Acetate + NADPH + H+ (R00711, EC 1.2.1.-). Catalysed by aldehyde dehydrogenase: BB497_07145.
* Ethanol <=> Acetaldehyde. Ethanol + NAD+ <=> Acetaldehyde + NADH + H+ (R00754, EC 1.1.1.1). Catalysed by S-(hydroxymethyl)glutathione dehydrogenase / alcohol dehydrogenase: BB497_16175.
* (R)-S-Lactoylglutathione => (R)-Lactate. (R)-S-Lactoylglutathione + H2O <=> Glutathione + (R)-Lactate (R01736, EC 3.1.2.6). Catalysed by hydroxyacylglutathione hydrolase: BB497_12860.
* (R)-Lactaldehyde <=> Methylglyoxal. (R)-Lactaldehyde + NAD+ <=> Methylglyoxal + NADH + H+ (R02527, EC 1.1.1.79). Catalysed by glyoxylate/hydroxypyruvate reductase: BB497_00070.
* (R)-S-Lactoylglutathione <=> Methylglyoxal. (R)-S-Lactoylglutathione <=> Glutathione + Methylglyoxal (R02530, EC 4.4.1.5). Catalysed by lactoylglutathione lyase: BB497_00995, BB497_02755.

Compounds on the reference map, across all species:
Pyruvate; Acetyl-CoA; Acetate; Oxaloacetate; Succinate; Formate; Thiamin diphosphate; Phosphoenolpyruvate; Malonyl-CoA; Acetaldehyde; Fumarate; (S)-Malate; (S)-Lactate; Acetyl phosphate; (R)-Lactate; Acetoacetyl-CoA; (S)-Lactaldehyde; Ethanol; Methylglyoxal; (R)-Lactaldehyde; (R)-2-Hydroxybutane-1,2,4-tricarboxylate; (R)-2-Ethylmalate; alpha-Isopropylmalate; Acetylenedicarboxylate; (R)-S-Lactoylglutathione; 2-Hydroxyethylenedicarboxylate; 2-(alpha-Hydroxyethyl)thiamine diphosphate; Acetyl adenylate; 2-Propylmalate; Enzyme N6-(lipoyl)lysine; Enzyme N6-(dihydrolipoyl)lysine; [Dihydrolipoyllysine-residue acetyltransferase] S-acetyldihydrolipoyllysine

Modules complete in this genome:
* Phosphate acetyltransferase-acetate kinase pathway, acetyl-CoA => acetate (M00579)
* CAM (Crassulacean acid metabolism), dark (M00168)
* Pyruvate oxidation, pyruvate => acetyl-CoA (M00307)

Related pathways:
* Glycolysis / Gluconeogenesis; Citrate cycle (TCA cycle); Fatty acid biosynthesis; Alanine, aspartate and glutamate metabolism; Glycine, serine and threonine metabolism; Valine, leucine and isoleucine biosynthesis; Lysine biosynthesis; Glyoxylate and dicarboxylate metabolism; Propanoate metabolism; Butanoate metabolism; Nicotinate and nicotinamide metabolism
